Valine, leucine, and isoleucine metabolism in Escherichia coli DEC3C
Subsystem of AGORA2 Escherichia coli DEC3C, a genome-scale metabolic model of Escherichia coli DEC3C, version 2.01. It holds 33 reactions and 38 genes.

- 2 isobutyryl-CoA(4-) + O2 => 2 2-Methylprop-2-enoyl-CoA + 2 Water in the cytosol. acyl-CoA dehydrogenase (Isobutiryl-CoA) (EC 1.3.8.1), encoded by BC35_RS02705.
- L-2-aminoadipate(1-) + 3 ATP + L-cysteine + Water + L-valine <=> 3 AMP + delta(L-2-Aminoadipyl)-L-cysteinyl-D-valine + 3 proton + 3 Diphosphate in the cytosol. L-2-aminohexanedioate:L-cysteine:L-valine ligase (AMP-forming, valine-inverting), encoded by WP_000593265.1.
- L-leucine <=> (3R)-beta-Leucine in the cytosol. (2S)-alpha-Leucine 2,3-aminomutase, encoded by BC35_RS09905.
- (R)-2,3-Dihydroxy-3-methylbutanoate => 3-methyl-2-oxobutanoate + Water in the cytosol. dihydroxy-acid dehydratase (2,3-dihydroxy-3-methylbutanoate) (EC 4.2.1.9), encoded by 868145.3.5135.peg.
- 3-Carboxy-3-hydroxy-4-methylpentanoate + Coenzyme A + proton <=> 3-methyl-2-oxobutanoate + Acetyl-CoA + Water in the cytosol. 3-methyl-2-oxobutanoate synthase (EC 2.3.3.13, 4.1.3.12), encoded by 868145.3.284.peg.
- 2-Oxoglutarate + L-valine <=> 3-methyl-2-oxobutanoate + L-glutamate in the cytosol. Valine Transaminase (EC 2.6.1.42, 2.6.1.6), encoded by 868145.3.5134_18.peg.
- Pyruvate + L-valine <=> 3-methyl-2-oxobutanoate + L-alanine in the cytosol. Valine-pyruvate aminotransferase, reversible (EC 2.6.1.66), encoded by 868145.3.4795.peg.
- 2-Oxoglutarate + L-isoleucine <=> 3-methyl-2-oxopentanoate + L-glutamate in the cytosol. Isoleucine Transaminase (EC 2.6.1.42), encoded by 868145.3.5134_18.peg.
- 3-methyl-2-oxopentanoate + Coenzyme A + Nicotinamide adenine dinucleotide => 2-methylbutanoyl-CoA(4-) + Carbon dioxide + Nicotinamide adenine dinucleotide - reduced in the cytosol. 2-oxoisovalerate dehydrogenase (acylating; 3-methyl-2-oxopentanoate) (EC 1.2.1.25), no gene assigned.
- 2 2-methylbutanoyl-CoA(4-) + O2 => 2 2-methylcrotonoyl-CoA(4-) + 2 Water in the cytosol. (S)-2-methylbutanoyl-CoA:oxygen 2,3-oxidoreductase (EC 1.3.8.1), encoded by BC35_RS02705.
- 2-Oxoglutarate + L-leucine <=> 4-methyl-2-oxopentanoate + L-glutamate in the cytosol. Leucine Transaminase (EC 2.6.1.42, 2.6.1.6, 2.6.1.67), encoded by 868145.3.5134_18.peg.
- 4-methyl-2-oxopentanoate + Coenzyme A + Nicotinamide adenine dinucleotide <=> Carbon dioxide + Isovaleryl-CoA + Nicotinamide adenine dinucleotide - reduced in the cytosol. 2-oxoisovalerate dehydrogenase (acylating; 4-methyl-2-oxopentaoate) (EC 1.2.1.25), no gene assigned.
- 3-hydroxy-2-methylpropanoate + Nicotinamide adenine dinucleotide => 2-methyl-3-oxopropanoate + proton + Nicotinamide adenine dinucleotide - reduced in the cytosol. 3 hydroxyisobutyrate dehydrogenase (EC 1.1.1.31), encoded by BC35_RS02115 or BC35_RS09560.
- D-erythro-3-Methylmalate + Nicotinamide adenine dinucleotide => 2-Oxobutanoate + Carbon dioxide + Nicotinamide adenine dinucleotide - reduced in the cytosol. (2R,3S)-3-methylmalate:NAD+ oxidoreductase, encoded by 868145.3.283.peg.
- 2-Oxobutanoate + Hydroxy ethyl Thiamin diphosphate <=> (S)-2-Aceto-2-hydroxybutanoate + Thiamine diphosphate in the cytosol. (S)-2-Aceto-2-hydroxybutanoate pyruvate-lyase (carboxylating) (EC 2.2.1.6), encoded by 868145.3.288_6.peg or 868145.3.289_7.peg or 868145.3.4962_7.peg or 868145.3.4963_6.peg or 868145.3.5132_6.peg or 868145.3.5133_7.peg.
- (S)-2-Aceto-2-hydroxybutanoate <=> (R)-3-Hydroxy-3-methyl-2-oxopentanoate in the cytosol. (S)-2-Aceto-2-hydroxybutanoate isomerase (EC 1.1.1.86, 5.4.99.3), encoded by (WP_001301798.1 or BC35_RS02475) or (WP_001301798.1 or BC35_RS02475).
- (R)-2,3-Dihydroxy-3-methylpentanoate + Nicotinamide adenine dinucleotide phosphate <=> (R)-3-Hydroxy-3-methyl-2-oxopentanoate + proton + Nicotinamide adenine dinucleotide phosphate - reduced in the cytosol. (R)-2,3-Dihydroxy-3-methylpentanoate:NADP+ oxidoreductase (EC 1.1.1.86), encoded by (WP_001301798.1 or BC35_RS02475) or (WP_001301798.1 or BC35_RS02475).
- (S)-2-Aceto-2-hydroxybutanoate + proton + Nicotinamide adenine dinucleotide phosphate - reduced <=> (R)-2,3-Dihydroxy-3-methylpentanoate + Nicotinamide adenine dinucleotide phosphate in the cytosol. ketol-acid reductoisomerase (2-Acetolactate) (EC 1.1.1.86), encoded by 868145.3.5138.peg.
- (R)-2,3-Dihydroxy-3-methylpentanoate => 3-methyl-2-oxopentanoate + Water in the cytosol. Dihydroxy-acid dehydratase (2,3-dihydroxy-3-methylpentanoate) (EC 4.2.1.9), encoded by 868145.3.5135.peg.
- proton + Pyruvate + Thiamine diphosphate => Carbon dioxide + Hydroxy ethyl Thiamin diphosphate in the cytosol. pyruvatethiamin diphosphate acetaldehydetransferase (EC 2.2.1.6), encoded by ((BC35_RS03345 or BC35_RS23575 or BC35_RS02505) and (BC35_RS02500 or WP_001301948.1 or BC35_RS03350 or BC35_RS23570)) or (BC35_RS23405 or WP_000003820.1) or (WP_000168421.1 or WP_000751612.1).
- (S)-2-Acetolactate + Thiamine diphosphate <=> Hydroxy ethyl Thiamin diphosphate + Pyruvate in the cytosol. 2-Acetolactate pyruvate-lyase (carboxylating) (EC 2.2.1.6), encoded by 868145.3.288_6.peg or 868145.3.289_7.peg or 868145.3.4962_7.peg or 868145.3.4963_6.peg or 868145.3.5132_6.peg or 868145.3.5133_7.peg.
- proton + 2 Pyruvate => (S)-2-Acetolactate + Carbon dioxide in the cytosol. acetolactate synthase (EC 2.2.1.6), encoded by WP_000168421.1 or WP_000751612.1.
- (S)-2-Acetolactate <=> 2-Oxo-3-hydroxyisovalerate in the cytosol. (S)-2-Acetolactate isomerase (EC 5.4.99.3, 1.1.1.86), encoded by 868145.3.5138.peg.
- (R)-2,3-Dihydroxy-3-methylbutanoate + Nicotinamide adenine dinucleotide phosphate <=> 2-Oxo-3-hydroxyisovalerate + proton + Nicotinamide adenine dinucleotide phosphate - reduced in the cytosol. ketol-acid reductoisomerase (2,3-dihydroxy-3-methylbutanoate) (EC 1.1.1.86), encoded by 868145.3.5138.peg.
- (R)-2,3-Dihydroxy-3-methylbutanoate + Nicotinamide adenine dinucleotide phosphate <=> (S)-2-Acetolactate + proton + Nicotinamide adenine dinucleotide phosphate - reduced in the cytosol. ketol-acid reductoisomerase (2,3-dihydroxy-3-methylbutanoate) (EC 1.1.1.86), encoded by 868145.3.5138.peg.
- S-Acetyldihydrolipoamide + Thiamine diphosphate => Hydroxy ethyl Thiamin diphosphate + lipoamide in the cytosol. Lipoamide synthase (EC 1.2.4.1), encoded by WP_000003820.1 or BC35_RS23405.
- 3-Carboxy-2-hydroxy-4-methylpentanoate + Nicotinamide adenine dinucleotide <=> 3-Carboxy-4-methyl-2-oxopentanoate + proton + Nicotinamide adenine dinucleotide - reduced in the cytosol. 3-isopropylmalate dehydrogenase (EC 1.1.1.85), encoded by 868145.3.283.peg.
- 3-Carboxy-4-methyl-2-oxopentanoate + proton => 4-methyl-2-oxopentanoate + Carbon dioxide in the cytosol. 2-Oxo-4-methyl-3-carboxypentanoate decarboxylation (EC 1.1.1.85), no gene assigned.
- 3-Carboxy-2-hydroxy-4-methylpentanoate <=> 2-Isopropylmaleate + Water in the cytosol. 3-isopropylmalate dehydratase (EC 4.2.1.33), encoded by 868145.3.281_16.peg or 868145.3.282_15.peg.
- 2-Isopropylmaleate + Water <=> 3-Carboxy-3-hydroxy-4-methylpentanoate in the cytosol. 2-isopropylmalate hydratase (EC 4.2.1.33), encoded by 868145.3.281_16.peg or 868145.3.282_15.peg.
- 2-methylacetoacetyl-CoA(4-) + Coenzyme A => Acetyl-CoA + Propanoyl-CoA in the cytosol. 2-Methylacetyl-CoA thiolase (EC 2.3.1.16), encoded by WP_000438736.1 or WP_000531969.1 or BC35_RS02120 or BC35_RS09555.
- proton + (S)-methylmalonyl-CoA(5-) => Carbon dioxide + Propanoyl-CoA in the cytosol. Methylmalonyl Coenzyme A Decarboxylase (EC 4.1.1.9), encoded by BC35_RS07020 or WP_000122080.1.
- L-erythro-3-Methylmalyl-CoA <=> Water + proton + Mesaconyl-CoA in the cytosol. (2R,3S)-2-methylmalyl-CoA hydro-lyase (2-methylfumaryl-CoA-forming), encoded by BC35_RS09560 or BC35_RS02115.